Methionine degradation in Homo sapiens
Subsystem of S1SBMLmodel (Ilchaffurin/Cobrapy_analysis_internship), a genome-scale metabolic model of Homo sapiens. It holds 4 reactions and 6 genes.

1. METAT ATP + L-Methionine + H2O --> Orthophosphate + Diphosphate + S-Adenosyl-L-methionine (METAT), EC 2.5.1.6
   H2O + ATP + L-Methionine → Orthophosphate + S-Adenosyl-L-methionine + Diphosphate  (cytosol)
   Genes: MAT2A

2. METAT2 MitoCore S-Adenosyl-L-methionine + demethylated methyl donor --> S-Adenosyl-L-homocysteine + methyl donor (METAT2_MitoCore), EC 2.1.1.-
   S-Adenosyl-L-methionine → S-Adenosyl-L-homocysteine  (cytosol)
   Genes: N/A

3. AHC S-Adenosyl-L-homocysteine + H2O --> Adenosine + L-Homocysteine (AHC), EC 3.3.1.1
   H2O + S-Adenosyl-L-homocysteine → Adenosine + Homocysteine  (cytosol)
   Genes: AHCY or AHCYL1 or AHCYL2

4. ADNK1 ATP + Adenosine --> ADP + AMP (ADNK1), EC 2.7.1.20
   ATP + Adenosine ⇌ H + ADP + AMP  (cytosol)
   Genes: ADK